Path2Models BMID000000141269: D-Alanine metabolism
Organism: Polymorphum gilvum (strain LMG 25793 / CGMCC 1.9160 / SL003B-26A1)
3 reactions and 6 genes.
The model assigns no subsystems; reactions are grouped by the KEGG pathway of their KEGG reaction, so a group may be only a fragment of its pathway. Arrows are two-way because the pipeline did not curate directions.

- H(+) + D-alanyl-D-alanine + ADP + phosphate ⇌ 2 D-alanine zwitterion + ATP in the intracellular. D-alanine:D-alanine ligase (ADP-forming) (EC 6.3.2.4), encoded by SL003B_1350 or MetaCyc_GJ0L_1370_MONOMER.
- pyruvate + D-glutamate ⇌ D-alanine zwitterion + 2-oxoglutarate in the intracellular. D-Alanine:2-oxoglutarate aminotransferase (EC 2.6.1.21), encoded by SL003B_2300.
- D-alanine zwitterion ⇌ L-alanine zwitterion in the intracellular. alanine racemase (EC 5.1.1.1), encoded by SL003B_2411 or MetaCyc_GJ0L_85_MONOMER or MetaCyc_GJ0L_2449_MONOMER.

Genes: SL003B_1350, MetaCyc_GJ0L_1370_MONOMER, SL003B_2300, SL003B_2411, MetaCyc_GJ0L_85_MONOMER, MetaCyc_GJ0L_2449_MONOMER